One subsystem of KBase model GCF_000010525.1, a genome-scale metabolic model of Azorhizobium caulinodans ORS 571: 5 reactions and 13 genes.
The model file names no subsystems; reactions are grouped by the subsystem or pathway that their identifiers have in BiGG, VMH, KEGG or MetaCyc, so a group may be only a fragment of its pathway.

1. gamma-L-Glutamyl-L-cysteine:glycine ligase (ADP-forming), EC 6.3.2.3
   ATP + Glycine + gamma-Glutamylcysteine → ADP + Phosphate + GSH + H+  (cytosol)
   Genes: AZC_RS22290

2. glutathione gamma-glutamylaminopeptidase, EC 2.3.2.2, 3.4.19.13
   H2O + GSH ⇌ L-Glutamate + Cys-Gly  (cytosol)
   Genes: AZC_RS14330 and AZC_RS20765 and AZC_RS03935 and AZC_RS09710

3. L-Glutamate:L-cysteine gamma-ligase (ADP-forming), EC 6.3.2.2
   ATP + L-Glutamate + L-Cysteine → ADP + Phosphate + H+ + gamma-Glutamylcysteine  (cytosol)
   Genes: AZC_RS15330

4. L-cysteinylglycine dipeptidase, EC 3.4.11.1, 3.4.11.2, 3.4.11.23
   H2O + Cys-Gly ⇌ Glycine + L-Cysteine  (cytosol)
   Genes: (AZC_RS20220 and AZC_RS21580) or AZC_RS02725 or AZC_RS16095 or AZC_RS15445 or AZC_RS01420 or AZC_RS15445

5. glutathione:NADP+ oxidoreductase, EC 1.6.4.2, 1.8.1.7
   NADP + 2 GSH ⇌ NADPH + H+ + Oxidized glutathione  (cytosol)
   Genes: AZC_RS12080

Subsystem: Glutathione metabolism